Cardiolipin Biosynthesis CL(i-16:0/17:0/22:0/24:0) (PW323647)

Organism: Mus musculus
Category: Metabolic
Propagated by homology from PW239639

Description
Cardiolipin (CL) is an important component of the inner mitochondrial membrane where it constitutes about 20% of the total lipid composition. It is essential for the optimal function of numerous enzymes that are involved in mitochondrial energy metabolism (Wikipedia). Cardiolipin biosynthesis occurs mainly in the mitochondria, but there also exists an alternative synthesis route for CDP-diacylglycerol that takes place in the endoplasmic reticulum. This second route may supplement this pathway. All membrane-localized enzymes are coloured dark green in the image. First, dihydroxyacetone phosphate (or glycerone phosphate) from glycolysis is used by the cytosolic enzyme glycerol-3-phosphate dehydrogenase [NAD(+)] to synthesize sn-glycerol 3-phosphate. Second, the mitochondrial outer membrane enzyme glycerol-3-phosphate acyltransferase esterifies an acyl-group to the sn-1 position of sn-glycerol 3-phosphate to form 1-acyl-sn-glycerol 3-phosphate (lysophosphatidic acid or LPA). Third, the enzyme 1-acyl-sn-glycerol-3-phosphate acyltransferase converts LPA into phosphatidic acid (PA or 1,2-diacyl-sn-glycerol 3-phosphate) by esterifying an acyl-group to the sn-2 position of the glycerol backbone. PA is then transferred to the inner mitochondrial membrane to continue cardiolipin synthesis. Fourth, magnesium-dependent phosphatidate cytidylyltransferase catalyzes the conversion of PA into CDP-diacylglycerol. Fifth, CDP-diacylglycerol--glycerol-3-phosphate 3-phosphatidyltransferase synthesizes phosphatidylglycerophosphate (PGP). Sixth, phosphatidylglycerophosphatase and protein-tyrosine phosphatase dephosphorylates PGP to form phosphatidylglycerol (PG). Last, cardiolipin synthase catalyzes the synthesis of cardiolipin by transferring a phosphatidyl group from a second CDP-diacylglycerol to PG. It requires a divalent metal cation cofactor.

Reactions among these elements
1. Dihydroxyacetone phosphate + NADH => Glycerol 3-phosphate + NAD; enzyme: Glycerol-3-phosphate dehydrogenase [NAD(+)], cytoplasmic (Gpd1)

Proteins
Glycerol-3-phosphate dehydrogenase [NAD(+)], cytoplasmic (Gpd1, P13707); Glycerol-3-phosphate dehydrogenase [NAD(+)], cytoplasmic (Gpd1, Q5DTS5); 1-Acyl-sn-glycerol-3-phosphate acyltransferase epsilon (Agpat5, Q9D1E8); 1-acyl-sn-glycerol-3-phosphate acyltransferase epsilon (Agpat5, Q8CGN6); Phosphatidate cytidylyltransferase 2 (Cds2, Q99L43); Phosphatidate cytidylyltransferase 2 (Cds2, Q6NSU1); CDP-diacylglycerol--glycerol-3-phosphate 3-phosphatidyltransferase, mitochondrial (Pgs1, Q8BHF7); CDP-diacylglycerol--glycerol-3-phosphate 3-phosphatidyltransferase, mitochondrial (Pgs1, Q8R4R7); Phosphatidylglycerophosphatase and protein-tyrosine phosphatase 1 (Ptpmt1, Q66GT5); Phosphatidylglycerophosphatase and protein-tyrosine phosphatase 1 (Ptpmt1, Q9D622); Glycerol-3-phosphate acyltransferase; Cardiolipin synthase

Genes in the diagram
Gpam, Crls1

Metabolites
CDP-DG(22:0/24:0); Coenzyme A; Cytidine monophosphate; Cytidine triphosphate; Dihydroxyacetone phosphate; Glycerol 3-phosphate; Heptadecanoyl-CoA; Hydrogen Ion; Isohexadecanoyl-CoA; NAD; NADH; PG(16:0/16:0); Phosphate; Pyrophosphate; Water